One subsystem of matlab (sysbiolux/ISB705MetabolicNetworkModeling), a genome-scale metabolic model of Homo sapiens: 45 reactions and 45 genes.

- 2 Acetyl Coenzyme A -> CoA + Acetoacetyl Coenzyme A in the mitochondrion. Acetyl Coenzyme A C-Acetyltransferase, Mitochondrial (EC 2.3.1.9), encoded by (HADHA and HADHB) or ACAT1.
- H+ + NADH + Acetoacetyl Coenzyme A <-> NAD+ + (S)-3-Hydroxybutanoyl Coenzyme A in the mitochondrion. 3-Hydroxyacyl Coenzyme A Dehydrogenase (Acetoacetyl Coenzyme A), Mitochondrial (EC 1.1.1.35), encoded by (HSD17B10) or (HADH) or (HADHA and HADHB). PMID 17143551, 17143552. Same as EC 1.1.1.157 SAB mito. some physiological
- (S)-3-Hydroxybutanoyl Coenzyme A <-> H2O + Crotonoyl Coenzyme A in the mitochondrion. 3-Hydroxyacyl Coenzyme A Dehydratase (3-Hydroxybutanoyl Coenzyme A), Mitochondrial (EC 4.2.1.17), encoded by AUH or (HADHA and HADHB) or ECHS1. PMID 7558027.
- H2O + NAD+ + Indol-3-Ylacetaldehyde -> 2 H+ + NADH + Indole-3-Acetate in the mitochondrion. Aldehyde Dehydrogenase (Indole-3-Acetaldehyde, NAD), Mitochondrial (EC 1.2.1.3), encoded by ALDH1B1 or ALDH4A1 or ALDH2 or ALDH4A1. PMID 18983992, 18983993, 6377948. NCD. Presence of cytoplasmic and mitochondrial isozymes of human aldehyde dehydrogenase (E.C. 1.2.1.3). Genetic ref. 8621661 for Delta-1-pyrroline-5-carboxylate dehydrogenase
- H+ + Glutaryl Coenzyme A + FAD -> CO2 + Crotonoyl Coenzyme A + FADH2 in the mitochondrion. Glutaryl Coenzyme A Dehydrogenase, Mitochondrial (EC 1.3.99.7), encoded by GCDH or GCDH. SAB use of FAD is not certain
- H+ + NADH + Acetoacetyl Coenzyme A <-> NAD+ + (S)-3-Hydroxybutanoyl Coenzyme A in the peroxisome. 3-Hydroxyacyl Coenzyme A Dehydrogenase (Acetoacetyl Coenzyme A), Peroxisomal (EC 1.1.1.35), encoded by EHHADH or HSD17B4. PMID 10319576, 11111079. Same as EC 1.1.1.157 SAB x
- (S)-3-Hydroxybutanoyl Coenzyme A <-> H2O + Crotonoyl Coenzyme A in the peroxisome. 3-Hydroxyacyl Coenzyme A Dehydratase (3-Hydroxybutanoyl Coenzyme A) (Perioxisome) (EC 4.2.1.17), encoded by ECH1 or EHHADH. PMID 7558027.
- H+ + L-Tryptophan -> CO2 + Tryptamine in the cytosol. L-Tryptophan Decarboxy-Lyase (EC 4.1.1.28), encoded by DDC. PMID 9924972.
- H2O + Oxygen + Tryptamine -> Hydrogen Peroxide + Ammonium + Indol-3-Ylacetaldehyde in the cytosol. Tryptamine:Oxygen Oxidoreductase (Deaminating) (Flavin-Containing) (EC 1.4.3.4), encoded by MAOB or AOC1 or MAOA or AOC2 or AOC2. PMID 15035803, 8920635, 9653080, 9924972.
- H2O + NAD+ + Indol-3-Ylacetaldehyde -> 2 H+ + NADH + Indole-3-Acetate in the cytosol. Aldehyde Dehydrogenase (Indole-3-Acetaldehyde, NAD) (EC 1.2.1.3), encoded by ALDH1A1 or ALDH1A2 or ALDH7A1 or ALDH1A2 or ALDH9A1 or ALDH3A2 or ALDH1A2. PMID 18983992, 18983993, 9884322. NCD. The formation rate of IAA from IAL was used to measure ALDH activity (9884322). Another ref. 2437936 for human blood aldehyde dehydrogenase
- Oxygen + 5,6,7,8-Tetrahydrobiopterin + L-Tryptophan -> 5-Hydroxy-L-Tryptophan + 4A-Hydroxytetrahydrobiopterin in the cytosol. L-Tryptophan, Tetrahydrobiopterin:Oxygen Oxidoreductase (5-Hydroxylating) (EC 1.14.16.4), encoded by TPH1 or TPH2. PMID 10727395, 12379098. SAB unlumped version of TRPHYDRO1
- H+ + 5-Hydroxy-L-Tryptophan -> CO2 + Serotonin in the cytosol. 5-Hydroxy-L-Tryptophan Decarboxy-Lyase (EC 4.1.1.28), encoded by DDC. PMID 1540578.
- H2O + Oxygen + Serotonin -> Hydrogen Peroxide + Ammonium + (5-Hydroxyindol-3-Yl)Acetaldehyde in the cytosol. 5-Hydroxytryptamine:Oxygen Oxidoreductase (Deaminating) (Flavin-Containing) (EC 1.4.3.4), encoded by MAOA or MAOB. PMID 11134050, 15035803, 8920635, 9653080.
- H2O + Oxygen + (5-Hydroxyindol-3-Yl)Acetaldehyde -> Hydrogen Peroxide + H+ + 5-Hydroxyindoleacetate in the cytosol. 5-Hydroxyindoleacetaldehyde:Oxygen Oxidoreductase (EC 1.2.3.1), encoded by AOX1. PMID 11306106. SAB questionable--balanced, but h2o2 production is based on an obscure comment in entrez
- H2O + NAD+ + (5-Hydroxyindol-3-Yl)Acetaldehyde <-> 2 H+ + NADH + 5-Hydroxyindoleacetate in the cytosol. 5-Hydroxyindoleacetaldehyde:NAD+ Oxidoreductase (EC 1.2.1.3), encoded by ALDH3A2 or ALDH2 or ALDH1B1 or ALDH9A1 or ALDH7A1. PMID 8155713, 8605195.
- NADP+ + 5-Hydroxytryptophol <-> H+ + NADPH + (5-Hydroxyindol-3-Yl)Acetaldehyde in the cytosol. Alcohol Dehydrogenase (EC 1.1.1.1), no gene assigned. PMID 10336614.
- Serotonin + Acetyl Coenzyme A -> H+ + CoA + N-Acetylserotonin in the cytosol. Acetyl Coenzyme A:Aralkylamine N-Acetyltransferase (EC 2.3.1.87), encoded by AANAT. PMID 8661026.
- S-Adenosyl-L-Methionine + N-Acetylserotonin -> H+ + S-Adenosyl-L-Homocysteine + Melatonin in the cytosol. S-Adenosyl-L-Homocysteine:N-Acetylserotonin O-Methyltransferase (EC 2.1.1.4), encoded by ASMT. PMID 8397829.
- Oxygen + Melatonin -> Formyl-N-Acetyl-5-Methoxykynurenamine in the cytosol. Melatonin:Oxygen 2, 3-Dioxygenase (Indole-Decyclizing) (EC 1.13.11.42), encoded by IDO1. PMID 4814344.
- Oxygen + H+ + NADPH + Melatonin -> H2O + NADP+ + 6-Hydroxymelatonin in the cytosol. Melatonin:NADP Oxidoreductase (EC 1.14.14.1), encoded by CYP2C19 or CYP1A1 or CYP1B1 or CYP1A2. PMID 15616152. SAB made up name
- H2O + Melatonin <-> 2 H+ + 6-Hydroxymelatonin in the cytosol. RE2426 (EC 3.4.21.59), no gene assigned. PMID 12044950.
- 4 H+ + 3 Melatonin + 4 Superoxide -> 2 H2O + 3 Formyl-N-Acetyl-5-Methoxykynurenamine in the cytosol. RE2439 (EC 2.5.1.18), no gene assigned. PMID 12044950.
- Oxygen + L-Tryptophan -> N-Formyl-L-Kynurenine in the cytosol. L-Tryptophan:Oxygen 2, 3-Oxidoreductase (Decyclizing) (EC 1.13.11.11), encoded by TDO2 or IDO2 or IDO1. PMID 8666386.
- H2O + N-Formyl-L-Kynurenine -> H+ + Formate + L-Kynurenine in the cytosol. N-Formyl-L-Kynurenine Amidohydrolase (EC 3.5.1.9), encoded by AFMID.
- H2O + L-Kynurenine -> H+ + L-Alanine + Anthranilate in the cytosol. Kynureninase (EC 3.7.1.3), encoded by KYNU. PMID 9180257.
- H2O + N-Formylanthranilate <-> H+ + Formate + Anthranilate in the cytosol. N-Formylanthranilate Amidohydrolase (EC 3.5.1.9), encoded by AFMID. PMID 4140137, 4190298.
- Oxygen + H+ + NADPH + L-Kynurenine -> H2O + NADP+ + 3-Hydroxy-L-Kynurenine in the cytosol. Kynurenine 3-Monooxygenase (EC 1.14.13.9), encoded by KMO. PMID 9237672.
- 2-Oxoglutarate + 3-Hydroxy-L-Kynurenine -> L-Glutamate + 4-(2-Amino-3-Hydroxyphenyl)-2,4-Dioxobutanoate in the cytosol. 3-Hydroxy-L-Kynurenine:2-Oxoglutarate Aminotransferase (EC 2.6.1.7), encoded by AADAT or KYAT1 or AADAT. PMID 13357462.
- H2O + Xanthurenic Acid <-> 4-(2-Amino-3-Hydroxyphenyl)-2,4-Dioxobutanoate in the cytosol. Spontaneous Reaction (EC 2.7.1.11), no gene assigned. PMID 18124509, 6027578.
- 2-Oxoglutarate + L-Kynurenine <-> H2O + L-Glutamate + Kynurenic Acid in the cytosol. Kynurenine-Oxoglutarate Transaminase (EC 2.6.1.7), encoded by KYAT1. PMID 10756023. IT - removed H[c] on right hand side
- 2-Oxoglutarate + 3-Hydroxy-L-Kynurenine <-> H2O + L-Glutamate + Xanthurenic Acid in the cytosol. Kynurenine-Oxoglutarate Transaminase (EC 2.6.1.7), encoded by KYAT1. PMID 10559215, 8908429. IT - removed H[c] on right hand side even though no charged formula for Kegg compound but same as reaction RE1233C
- H2O + 3-Hydroxy-L-Kynurenine -> 3-Hydroxyanthranilate + L-Alanine in the cytosol. 3-Hydroxy-L-Kynurenine Hydrolase (EC 3.7.1.3), encoded by KYNU. PMID 9180257.
- Oxygen + 3-Hydroxyanthranilate -> H+ + Cis,Cis-2-Amino-3-(3-Oxoprop-1-Enyl)But-2-Enedioate in the cytosol. 3-Hydroxyanthranilate 3, 4-Dioxygenase (EC 1.13.11.6), encoded by HAAO. PMID 7514594.
- H+ + Cis,Cis-2-Amino-3-(3-Oxoprop-1-Enyl)But-2-Enedioate -> CO2 + 2-Aminomuconate 6-Semialdehyde in the cytosol. Picolinic Acid Decarboxylase (EC 4.1.1.45), encoded by ACMSD. PMID 12140278.
- H2O + NAD+ + 2-Aminomuconate 6-Semialdehyde <-> 2 H+ + NADH + 2-Aminomuconate in the cytosol. 2-Aminomuconate Semialdehyde:NAD+ 6-Oxidoreductase (EC 1.2.1.32), no gene assigned.
- H2O + H+ + NADPH + 2-Aminomuconate -> Ammonium + NADP+ + 2-Oxoadipate in the cytosol. 2-Aminomuconate Reductase (EC 1.5.1.-), no gene assigned. not sure about name NCD
- 2-Oxoglutarate [mitochondrion] + 2-Oxoadipate [cytosol] <-> 2-Oxoglutarate [cytosol] + 2-Oxoadipate [mitochondrion]. 2-Oxoadipate Shuttle (Cytosol/Mitochondria), encoded by SLC25A21. PMID 11083877. SAB PMID 11083877
- 2-Oxoglutarate + L-Kynurenine -> L-Glutamate + 4-(2-Aminophenyl)-2,4-Dioxobutanoate in the cytosol. L-Kynurenine:2-Oxoglutarate Aminotransferase (EC 2.6.1.7), encoded by AADAT or KYAT1 or AADAT. PMID 15016471.
- 4-(2-Aminophenyl)-2,4-Dioxobutanoate -> H2O + Kynurenic Acid in the cytosol. 4- (2-Aminophenyl)-2, 4-Dioxobutanoate Dehydratase (EC 2.6.1.64), no gene assigned. PMID 15016471, 16008534. SAB  name is a guess
- 2-Aminomuconate 6-Semialdehyde <-> H2O + H+ + Picolinic Acid in the cytosol. RE0549, no gene assigned. PMID 9291104.
- Cis,Cis-2-Amino-3-(3-Oxoprop-1-Enyl)But-2-Enedioate -> H2O + H+ + Quinolinic Acid in the cytosol. Quinolinate Synthase (Eukaryotic), no gene assigned. PMID 12140278. SAB mechanism is unclear non-enzymatic
- H2O + N-Formyl-L-Kynurenine -> H+ + L-Alanine + N-Formylanthranilate in the cytosol. L-Formylkynurenine Hydrolase (EC 3.7.1.3), encoded by KYNU. SAB changed to L form
- H+ + Glutaryl Coenzyme A + Ubiquinone-10 -> CO2 + Crotonoyl Coenzyme A + Ubiquinol-10 in the mitochondrion. Glutaryl Coenzyme A: (Acceptor) 2, 3-Oxidoreductase (Decarboxylating) (EC 1.3.99.7), encoded by GCDH. PMID 3081514.
- S-Adenosyl-L-Methionine + 5-Hydroxytryptophol -> H+ + S-Adenosyl-L-Homocysteine + 5-Methoxytryptophol in the cytosol. Catechol O-Methyltransferase (EC 2.1.1.6), no gene assigned. PMID 11821057, 7743212.
- 2 Acetyl Coenzyme A <-> CoA + Acetoacetyl Coenzyme A in the cytosol. Acetyl Coenzyme A C-Acetyltransferase (EC 2.3.1.9), encoded by KRT17. JLR- reversible form of ACACT1

Subsystem: Tryptophan metabolism